Path2Models BMID000000141574: Zeatin biosynthesis
Organism: Bacillus megaterium (strain DSM 319)
1 reaction and 1 gene.
The model assigns no subsystems; reactions are grouped by the KEGG pathway of their KEGG reaction, so a group may be only a fragment of its pathway. Arrows are two-way because the pipeline did not curate directions.

- Dimethylallyl diphosphate + polynucleotide <=> diphosphate(3-) + tRNA containing 6-isopentenyladenosine in the intracellular. delta2-isopentenyl-diphosphate:tRNA isopentenyltransferase (EC 2.5.1.75, 2.5.1.8), encoded by BMD_4093.